Sulfur cycle - Scrofimicrobium appendicitidis
KEGG pathway sapp01320
Organism: Scrofimicrobium appendicitidis (Prokaryotes > Bacteria > Actinomycetota > Scrofimicrobium)
The steps and any description are KEGG's general ones. This genome's genes are matched to them by orthology.
Only part of this genome's gene assignments is listed here.
Class: Pathway map

Reactions:
* Hydrogen sulfide => L-Cysteine. O-Acetyl-L-serine + Hydrogen sulfide <=> L-Cysteine + Acetate (R00897, EC 2.5.1.47). Catalysed by cysteine synthase: cysK (SAC06_07450).

Modules complete in this genome:
* Cysteine biosynthesis, serine => cysteine (M00021)
